One subsystem of Path2Models BMID000000140445, a genome-scale metabolic model of Puniceispirillum marinum (strain IMCC1322): 3 reactions and 3 genes.
The model assigns no subsystems; reactions are grouped by the KEGG pathway of their KEGG reaction, so a group may be only a fragment of its pathway. Arrows are two-way because the pipeline did not curate directions.

reaction | equation | compartment | EC | gene rule | PMID
(S)-3-hydroxyacyl-CoA:NAD+ oxidoreductase | H(+) + NADH(2-) + 3-oxoadipyl-CoA(5-) <=> 3-hydroxyadipyl-CoA + NAD(+) | intracellular | 1.1.1.157, 1.1.1.35 | SAR116_0556 or MetaCyc_GI1I_568_MONOMER | -
(3S)-3-hydroxyacyl-CoA hydro-lyase | H2O + 2,3-didehydroadipoyl-CoA <=> 3-hydroxyadipyl-CoA | intracellular | 4.2.1.17 | SAR116_0556 | -
R06943 | FAD + cis-3,4-dehydroadipyl-CoA <=> FADH2 + 2,3-didehydroadipoyl-CoA | intracellular | 1.3.99.- | SAR116_0922 | -

Genes: SAR116_0556, MetaCyc_GI1I_568_MONOMER, SAR116_0922

Subsystem: Caprolactam degradation